# Cardiolipin Biosynthesis CL(18:0/18:0/22:6(4Z,7Z,10Z,13Z,16Z,19Z)/20:4(5Z,8Z,11Z,14Z)) (SMP0069544, PW070557)

Organism: Mus musculus
Category: Metabolic

## Description
Cardiolipin (CL) is an important component of the inner mitochondrial membrane where it constitutes about 20% of the total lipid composition. It is essential for the optimal function of numerous enzymes that are involved in mitochondrial energy metabolism (Wikipedia). Cardiolipin biosynthesis occurs mainly in the mitochondria, but there also exists an alternative synthesis route for CDP-diacylglycerol that takes place in the endoplasmic reticulum. This second route may supplement this pathway. All membrane-localized enzymes are coloured dark green in the image. First, dihydroxyacetone phosphate (or glycerone phosphate) from glycolysis is used by the cytosolic enzyme glycerol-3-phosphate dehydrogenase [NAD(+)] to synthesize sn-glycerol 3-phosphate. Second, the mitochondrial outer membrane enzyme glycerol-3-phosphate acyltransferase esterifies an acyl-group to the sn-1 position of sn-glycerol 3-phosphate to form 1-acyl-sn-glycerol 3-phosphate (lysophosphatidic acid or LPA). Third, the enzyme 1-acyl-sn-glycerol-3-phosphate acyltransferase converts LPA into phosphatidic acid (PA or 1,2-diacyl-sn-glycerol 3-phosphate) by esterifying an acyl-group to the sn-2 position of the glycerol backbone. PA is then transferred to the inner mitochondrial membrane to continue cardiolipin synthesis. Fourth, magnesium-dependent phosphatidate cytidylyltransferase catalyzes the conversion of PA into CDP-diacylglycerol. Fifth, CDP-diacylglycerol--glycerol-3-phosphate 3-phosphatidyltransferase synthesizes phosphatidylglycerophosphate (PGP). Sixth, phosphatidylglycerophosphatase and protein-tyrosine phosphatase dephosphorylates PGP to form phosphatidylglycerol (PG). Last, cardiolipin synthase catalyzes the synthesis of cardiolipin by transferring a phosphatidyl group from a second CDP-diacylglycerol to PG. It requires a divalent metal cation cofactor.

## Proteins
Glycerol-3-phosphate acyltransferase 1, mitochondrial (Gpam, Q61586); Phosphatidylglycerophosphatase and protein-tyrosine phosphatase 1 (Ptpmt1, Q66GT5); CDP-diacylglycerol--glycerol-3-phosphate 3-phosphatidyltransferase, mitochondrial (Pgs1, Q8BHF7); Phosphatidate cytidylyltransferase 2 (Cds2, Q99L43); 1-acyl-sn-glycerol-3-phosphate acyltransferase epsilon (Agpat5, Q9D1E8); Cardiolipin synthase (CMP-forming) (Crls1, Q80ZM8); Glycerol-3-phosphate dehydrogenase [NAD(+)], cytoplasmic (Gpd1, P13707)

## Metabolites
CDP-DG(18:0/18:0); CDP-DG(22:6(4Z,7Z,10Z,13Z,16Z,19Z)/20:4(5Z,8Z,11Z,14Z)); CL(18:0/18:0/22:6(4Z,7Z,10Z,13Z,16Z,19Z)/20:4(5Z,8Z,11Z,14Z)); Coenzyme A; Cytidine monophosphate; Cytidine triphosphate; Dihydroxyacetone phosphate; Glycerol 3-phosphate; Hydrogen Ion; LPA(18:0/0:0); NAD; NADH; PA(18:0/18:0); PG(18:0/18:0); PGP(18:0/18:0); Phosphate; Pyrophosphate; Stearoyl-CoA; Water

## Reactions
1. NADH + Dihydroxyacetone phosphate + Hydrogen Ion => NAD + Glycerol 3-phosphate; enzyme: Glycerol-3-phosphate dehydrogenase [NAD(+)], cytoplasmic (Gpd1)
2. Stearoyl-CoA + Glycerol 3-phosphate => Coenzyme A + LPA(18:0/0:0); enzyme: Glycerol-3-phosphate acyltransferase 1, mitochondrial (Gpam)
3. Stearoyl-CoA + LPA(18:0/0:0) => Coenzyme A + PA(18:0/18:0); enzyme: 1-acyl-sn-glycerol-3-phosphate acyltransferase epsilon (Agpat5)
4. Transport: PA(18:0/18:0) [Mitochondrial Outer Membrane] => PA(18:0/18:0) [Mitochondrial Inner Membrane]
5. Cytidine triphosphate + PA(18:0/18:0) => Pyrophosphate + CDP-DG(18:0/18:0); enzyme: Phosphatidate cytidylyltransferase 2 (Cds2); EC 2.7.7.41
6. CDP-DG(18:0/18:0) + Glycerol 3-phosphate => Cytidine monophosphate + PGP(18:0/18:0); enzyme: CDP-diacylglycerol--glycerol-3-phosphate 3-phosphatidyltransferase, mitochondrial (Pgs1); EC 2.7.8.5
7. Water + PGP(18:0/18:0) => PG(18:0/18:0) + Phosphate; enzyme: Phosphatidylglycerophosphatase and protein-tyrosine phosphatase 1 (Ptpmt1)
8. PG(18:0/18:0) + CDP-DG(22:6(4Z,7Z,10Z,13Z,16Z,19Z)/20:4(5Z,8Z,11Z,14Z)) => Cytidine monophosphate + CL(18:0/18:0/22:6(4Z,7Z,10Z,13Z,16Z,19Z)/20:4(5Z,8Z,11Z,14Z)); enzyme: Cardiolipin synthase (CMP-forming) (Crls1)

## Linked pathways
Glycolysis via Dihydroxyacetone phosphate